A KEGG organism pathway
Organism: Cobetia sp. 4B (Prokaryotes > Bacteria > other Gammaproteobacteria > Cobetia)
Genes are placed on KEGG's reference pathway by orthology. The organism may not use every step.

## Reactions
  5-Carboxy-2-pentenoyl-CoA => (3S)-3-Hydroxyadipyl-CoA. 5-Carboxy-2-pentenoyl-CoA + H2O <=> (3S)-3-Hydroxyadipyl-CoA (R06942, EC 4.2.1.17). Catalysed by 3-hydroxyacyl-CoA dehydrogenase / enoyl-CoA hydratase / 3-hydroxybutyryl-CoA epimerase / enoyl-CoA isomerase: fadB (H2O77_02960).
  (3S)-3-Hydroxyadipyl-CoA => 3-Oxoadipyl-CoA. (3S)-3-Hydroxyadipyl-CoA + NAD+ <=> 3-Oxoadipyl-CoA + NADH + H+ (R06941, EC 1.1.1.35). Catalysed by 3-hydroxyacyl-CoA dehydrogenase / enoyl-CoA hydratase / 3-hydroxybutyryl-CoA epimerase / enoyl-CoA isomerase: fadB.

The pathway described above: Caprolactam degradation - Cobetia sp. 4B
KEGG pathway cobb00930
Class: Metabolism > Xenobiotics biodegradation and metabolism
